Methionine and cysteine metabolism in Escherichia coli DEC7A
Subsystem of AGORA2 Escherichia coli DEC7A, a genome-scale metabolic model of Escherichia coli DEC7A, version 2.01. It holds 29 reactions and 42 genes.

1. homoserine O-succinyltransferase (HSST), EC 2.3.1.46
   L-homoserine + Succinyl-CoA → Coenzyme A + O-Succinyl-L-homoserine  (cytosol)
   Genes: 868165.3.4805.peg

2. O-succinylhomoserine lyase reversible (SHSL1r), EC 4.2.99.9
   L-cysteine + O-Succinyl-L-homoserine ⇌ L-cystathionine + proton + Succinate  (cytosol)
   Genes: WP_001297633.1 or ECDEC7A_RS02040

3. cystathionine b-lyase (CYSTL), EC 4.4.1.8
   L-cystathionine + Water → L-homocysteine + Ammonium + Pyruvate  (cytosol)
   Genes: 868165.3.3676_18.peg

4. Adenosylhomocysteinase (AHC), EC 3.3.1.1
   S-Adenosyl-L-homocysteine + Water ⇌ Adenosine + L-homocysteine  (cytosol)
   Genes: WP_001007142.1 or WP_000891621.1

5. Cystathionine Beta-Synthase (CYSTS), EC 4.2.1.22
   L-homocysteine + L-serine → L-cystathionine + Water  (cytosol)
   Genes: 868165.3.2946_5.peg or 868165.3.2952_7.peg

6. Methionine Synthase (METS), EC 2.1.1.13
   5-Methyltetrahydrofolate + L-homocysteine → proton + L-methionine + 5,6,7,8-Tetrahydrofolate  (cytosol)
   Genes: 868165.3.4814.peg

7. Methionine Adenosyltransferase (METAT), EC 2.5.1.6
   ATP + Water + L-methionine → S-Adenosyl-L-methionine + hydrogenphosphate + Diphosphate  (cytosol)
   Genes: ECDEC7A_RS07360 or ECDEC7A_RS28660

8. Methyltransferase (5MTHCYST), EC 2.1.1.-
   5 Methyltetrahydropteroyltri L glutamate + S-Adenosyl-L-homocysteine + proton ⇌ S-Adenosyl-L-methionine + Tetrahydropteroyltri L glutamate  (cytosol)
   Genes: ECDEC7A_RS02610 or WP_000153979.1

9. S-adenosyl-L-methionine:(S)-coclaurine-N-methyltransferase (AMETCMT)
   S-Adenosyl-L-methionine + (S)-Coclaurine ⇌ S-Adenosyl-L-homocysteine + proton + (S)-N-Methylcoclaurine  (cytosol)
   Genes: ECDEC7A_RS14925 or WP_001286581.1

10. S-adenosylhomocysteine nucleosidase reversible (AHCYSNS_r), EC 3.2.2.9
   S-Adenosyl-L-homocysteine + Water ⇌ Adenine + S-Ribosyl-L-homocysteine  (cytosol)
   Genes: ECDEC7A_RS21325 and ECDEC7A_RS21325

11. S-ribosylhomocysteine cleavage enzyme (RHCCE), EC 4.4.1.21
   S-Ribosyl-L-homocysteine → 4,5-dihydroxy-2,3-pentanedione + L-homocysteine  (cytosol)
   Genes: WP_001130207.1 or ECDEC7A_RS08925

12. 5 methyltetrahydropteroyltriglutamate homocysteine S methyltransferase (MTHPTGHM), EC 2.1.1.14
   5 Methyltetrahydropteroyltri L glutamate + L-homocysteine → L-methionine + Tetrahydropteroyltri L glutamate  (cytosol)
   Genes: 868165.3.4620_18.peg

13. methionine g lyase (METGL), EC 4.4.1.11
   Water + L-methionine → 2-Oxobutanoate + Methanethiol + Ammonium  (cytosol)
   Genes: ECDEC7A_RS12895

14. O-succinylhomoserine lyase (elimination), reversible (SHSL4r), EC 4.2.99.9
   Water + O-Succinyl-L-homoserine ⇌ 2-Oxobutanoate + proton + Ammonium + Succinate  (cytosol)
   Genes: ECDEC7A_RS02040 or WP_001297633.1

15. L-methionine methanethiol-lyase (METML)
   L-methionine ⇌ 2-Aminobut-2-enoate + Methanethiol  (cytosol)
   Genes: ECDEC7A_RS12895

16. L-methionine-S-oxide reductase, reversible (METSOXR1r), EC 1.8.4.13, 1.8.4.14
   L-Methionine Sulfoxide + Reduced thioredoxin ⇌ Water + L-methionine + Oxidized thioredoxin  (cytosol)
   Genes: ECDEC7A_RS00565

17. cysteine synthase (Thiosulfate) (CYSS3r), EC 2.5.1.47
   O-Acetyl-L-serine + Reduced thioredoxin + thiosulfate(2-) ⇌ Acetate + L-cysteine + proton + Sulfite + Oxidized thioredoxin  (cytosol)
   Genes: ECDEC7A_RS10260

18. Cysteine Desulfhydrase (CYSDS), EC 4.4.1.1
   L-cysteine + Water → Hydrogen sulfide + Ammonium + Pyruvate  (cytosol)
   Genes: WP_001320425.1 or ECDEC7A_RS06965

19. cysteine synthase (CYSS), EC 2.5.1.47
   O-Acetyl-L-serine + Hydrogen sulfide → Acetate + L-cysteine + proton  (cytosol)
   Genes: 868165.3.2946_5.peg or 868165.3.2952_7.peg

20. O-Acetyl-L-homoserine succinate-lyase (adding cysteine) (METB1), EC 2.5.1.48
   O-Acetyl-L-homoserine + L-cysteine → Acetate + L-cystathionine + proton  (cytosol)
   Genes: 868165.3.4738.peg

21. 3-sulfolactate bisulfite-lyase (SLBSL)
   3-Sulfolactate ⇌ proton + Pyruvate + Sulfite  (cytosol)
   Genes: ECDEC7A_RS14200 or WP_001237796.1

22. 3-Mercaptopyruvate:Cyanide Sulfurtransferase (HMR_6515), EC 2.8.1.2
   3-mercaptopyruvate + Sulfite → Pyruvate + thiosulfate(2-)  (cytosol)
   Genes: ECDEC7A_RS18450 or WP_000951213.1

23. S-adenosyl-L-methionine:S-adenosyl-L-methionine 3-amino-3-carboxypropyltransferase (AMTH3A3CPT)
   3 S-Adenosyl-L-methionine ⇌ 3 5-Methylthioadenosine + 4 proton + Nicotianamine  (cytosol)
   Genes: ECDEC7A_RS10260

24. 3-Mercaptolactate:NAD+ Oxidoreductase (MCLOR), EC 1.1.1.27
   3-Mercaptolactate + Nicotinamide adenine dinucleotide ⇌ proton + 3-mercaptopyruvate + Nicotinamide adenine dinucleotide - reduced  (cytosol)
   Genes: ECDEC7A_RS04070

25. 3-Mercaptopyruvate Sulfurtransferase (MCPST), EC 2.8.1.2
   hydrogen cyanide + 3-mercaptopyruvate → proton + Pyruvate + thiocyanate  (cytosol)
   Genes: ECDEC7A_RS18450 or WP_000951213.1

26. RE3009C
   Phosphoadenosine phosphosulfate + Reduced thioredoxin → 2 proton + adenosine 3,5-bismonophosphate(4-) + Sulfite + Oxidized thioredoxin  (cytosol)
   Genes: ((ECDEC7A_RS03735 or ECDEC7A_RS00350 or ECDEC7A_RS08535) and unknown gene) or (WP_000526490.1 or WP_000213028.1)

27. Serine acetyltransferase (EC 2.3.1.30) (SERATi)
   Acetyl-CoA + L-serine → O-Acetyl-L-serine + Coenzyme A  (cytosol)
   Genes: 868165.3.4303_1.peg or 868165.3.735_4.peg

28. 2-keto-4-methylthiobutyrate transamination (UNK3), EC 2.6.1.5, 2.6.1.57
   2-keto-4-methylthiobutyrate + L-glutamate → 2-Oxoglutarate + L-methionine  (cytosol)
   Genes: ECDEC7A_RS19290

29. L-Serine Ammonia-Lyase Ec:4.3.1.17 (r0060)
   L-serine → Ammonium + Pyruvate  (cytosol)
   Genes: WP_000622115.1 or ((ECDEC7A_RS08365 or ECDEC7A_RS06425 or ECDEC7A_RS13400) and (ECDEC7A_RS06425 or ECDEC7A_RS08365 or ECDEC7A_RS13400))

Genes: ECDEC7A_RS02610, WP_000153979.1, WP_001007142.1, WP_000891621.1, ECDEC7A_RS21325, ECDEC7A_RS14925, WP_001286581.1, ECDEC7A_RS10260, WP_001320425.1, ECDEC7A_RS06965, 868165.3.2946_5.peg, 868165.3.2952_7.peg, 868165.3.3676_18.peg, ECDEC7A_RS18450, WP_000951213.1, 868165.3.4805.peg, ECDEC7A_RS04070, ECDEC7A_RS07360, ECDEC7A_RS28660, 868165.3.4738.peg, ECDEC7A_RS12895, 868165.3.4814.peg, ECDEC7A_RS00565, 868165.3.4620_18.peg, ECDEC7A_RS03735, ECDEC7A_RS00350, ECDEC7A_RS08535, WP_000526490.1, WP_000213028.1, WP_001130207.1, ECDEC7A_RS08925, 868165.3.4303_1.peg, 868165.3.735_4.peg, WP_001297633.1, ECDEC7A_RS02040, ECDEC7A_RS14200, WP_001237796.1, ECDEC7A_RS19290, WP_000622115.1, ECDEC7A_RS08365, ECDEC7A_RS06425, ECDEC7A_RS13400